Cardiolipin Biosynthesis CL(i-14:0/i-14:0/20:0/i-21:0) (PW594060)

Organism: Bos taurus
Category: Metabolic
Propagated by homology from PW402187

Reactions among these elements:
1. Dihydroxyacetone phosphate + NADH => Glycerol 3-phosphate + NAD; enzyme: Glycerol-3-phosphate dehydrogenase [NAD(+)], cytoplasmic (GPD1)
2. Isotetradecanoyl-CoA + Glycerol 3-phosphate => Coenzyme A + LysoPA(i-14:0/0:0); enzyme: Glycerol-3-phosphate acyltransferase
3. LysoPA(i-14:0/0:0) + Isotetradecanoyl-CoA => PA(i-14:0/i-14:0) + Coenzyme A; enzyme: 1-Acyl-sn-glycerol-3-phosphate acyltransferase epsilon
4. Cytidine triphosphate + PA(i-14:0/i-14:0) => Pyrophosphate + CDP-DG(i-14:0/i-14:0); enzyme: Phosphatidate cytidylyltransferase 2
5. CDP-DG(i-14:0/i-14:0) + Glycerol 3-phosphate => PGP(i-14:0/i-14:0) + Cytidine monophosphate; enzyme: CDP-diacylglycerol--glycerol-3-phosphate 3-phosphatidyltransferase, mitochondrial

Proteins:
Glycerol-3-phosphate dehydrogenase [NAD(+)], cytoplasmic (GPD1, Q5EA88); Glycerol-3-phosphate dehydrogenase [NAD(+)], cytoplasmic (GPD1, Q2HJE6); Phosphatidate cytidylyltransferase 2 (CDS2, A0JNC1); CDP-diacylglycerol--glycerol-3-phosphate 3-phosphatidyltransferase, mitochondrial (PGS1, Q2KJ28); Glycerol-3-phosphate acyltransferase; 1-Acyl-sn-glycerol-3-phosphate acyltransferase epsilon; Phosphatidylglycerophosphatase and protein-tyrosine phosphatase 1; Cardiolipin synthase

Genes in the diagram:
GPAM, AGPAT4, PTPMT1, CRLS1

Metabolites:
CDP-DG(i-14:0/i-14:0); Coenzyme A; Cytidine monophosphate; Cytidine triphosphate; Dihydroxyacetone phosphate; Glycerol 3-phosphate; Hydrogen Ion; Isotetradecanoyl-CoA; LysoPA(i-14:0/0:0); NAD; NADH; PA(i-14:0/i-14:0); PG(16:0/16:0); PGP(i-14:0/i-14:0); Phosphate; Pyrophosphate; Water

Description:
Cardiolipin (CL) is an important component of the inner mitochondrial membrane where it constitutes about 20% of the total lipid composition. It is essential for the optimal function of numerous enzymes that are involved in mitochondrial energy metabolism (Wikipedia). Cardiolipin biosynthesis occurs mainly in the mitochondria, but there also exists an alternative synthesis route for CDP-diacylglycerol that takes place in the endoplasmic reticulum. This second route may supplement this pathway. All membrane-localized enzymes are coloured dark green in the image. First, dihydroxyacetone phosphate (or glycerone phosphate) from glycolysis is used by the cytosolic enzyme glycerol-3-phosphate dehydrogenase [NAD(+)] to synthesize sn-glycerol 3-phosphate. Second, the mitochondrial outer membrane enzyme glycerol-3-phosphate acyltransferase esterifies an acyl-group to the sn-1 position of sn-glycerol 3-phosphate to form 1-acyl-sn-glycerol 3-phosphate (lysophosphatidic acid or LPA). Third, the enzyme 1-acyl-sn-glycerol-3-phosphate acyltransferase converts LPA into phosphatidic acid (PA or 1,2-diacyl-sn-glycerol 3-phosphate) by esterifying an acyl-group to the sn-2 position of the glycerol backbone. PA is then transferred to the inner mitochondrial membrane to continue cardiolipin synthesis. Fourth, magnesium-dependent phosphatidate cytidylyltransferase catalyzes the conversion of PA into CDP-diacylglycerol. Fifth, CDP-diacylglycerol--glycerol-3-phosphate 3-phosphatidyltransferase synthesizes phosphatidylglycerophosphate (PGP). Sixth, phosphatidylglycerophosphatase and protein-tyrosine phosphatase dephosphorylates PGP to form phosphatidylglycerol (PG). Last, cardiolipin synthase catalyzes the synthesis of cardiolipin by transferring a phosphatidyl group from a second CDP-diacylglycerol to PG. It requires a divalent metal cation cofactor.